One subsystem of Path2Models BMID000000140467, a genome-scale metabolic model of Marinomonas mediterranea (strain ATCC 700492 / JCM 21426 / NBRC 103028 / MMB-1): 2 reactions and 4 genes.
The model assigns no subsystems; reactions are grouped by the KEGG pathway of their KEGG reaction, so a group may be only a fragment of its pathway. Arrows are two-way because the pipeline did not curate directions.

1. Phosphonoacetate phosphonohydrolase, EC 3.11.1.2
   H2O + hydrogen phosphonatoacetate(2-) <-> H(+) + acetate + phosphate  (intracellular)
   Genes: Marme_0105 or Marme_1924

2. acetyl-CoA:demethylphosphinothricin N-acetyltransferase, EC 2.3.1.-
   H(+) + CoA + N-acetyl demethylphosphinothricin <-> acetyl-CoA(4-) + demethyl-phosphinothricin  (intracellular)
   Genes: Marme_1265 or Marme_3083

Genes: Marme_0105, Marme_1924, Marme_1265, Marme_3083

Subsystem: Phosphonate and phosphinate metabolism